# Cardiolipin Biosynthesis CL(22:6(4Z,7Z,10Z,13Z,16Z,19Z)/18:0/22:5(4Z,7Z,10Z,13Z,16Z)/22:6(4Z,7Z,10Z,13Z,16Z,19Z)) (SMP0696421)

Organism: Rattus norvegicus
Category: Metabolite Pathway / Metabolic

## Description
Cardiolipin (CL) is an important component of the inner mitochondrial membrane where it constitutes about 20% of the total lipid composition. It is essential for the optimal function of numerous enzymes that are involved in mitochondrial energy metabolism (Wikipedia). Cardiolipin biosynthesis occurs mainly in the mitochondria, but there also exists an alternative synthesis route for CDP-diacylglycerol that takes place in the endoplasmic reticulum. This second route may supplement this pathway. All membrane-localized enzymes are coloured dark green in the image. First, dihydroxyacetone phosphate (or glycerone phosphate) from glycolysis is used by the cytosolic enzyme glycerol-3-phosphate dehydrogenase [NAD(+)] to synthesize sn-glycerol 3-phosphate. Second, the mitochondrial outer membrane enzyme glycerol-3-phosphate acyltransferase esterifies an acyl-group to the sn-1 position of sn-glycerol 3-phosphate to form 1-acyl-sn-glycerol 3-phosphate (lysophosphatidic acid or LPA). Third, the enzyme 1-acyl-sn-glycerol-3-phosphate acyltransferase converts LPA into phosphatidic acid (PA or 1,2-diacyl-sn-glycerol 3-phosphate) by esterifying an acyl-group to the sn-2 position of the glycerol backbone. PA is then transferred to the inner mitochondrial membrane to continue cardiolipin synthesis. Fourth, magnesium-dependent phosphatidate cytidylyltransferase catalyzes the conversion of PA into CDP-diacylglycerol. Fifth, CDP-diacylglycerol--glycerol-3-phosphate 3-phosphatidyltransferase synthesizes phosphatidylglycerophosphate (PGP). Sixth, phosphatidylglycerophosphatase and protein-tyrosine phosphatase dephosphorylates PGP to form phosphatidylglycerol (PG). Last, cardiolipin synthase catalyzes the synthesis of cardiolipin by transferring a phosphatidyl group from a second CDP-diacylglycerol to PG. It requires a divalent metal cation cofactor.

## References
PMID 15057822, PMID 22673903, PMID 15489334, PMID 15632090